One subsystem of Path2Models BMID000000140927, a genome-scale metabolic model of Streptococcus pyogenes serotype M2 (strain MGAS10270): 30 reactions and 57 genes.
The model assigns no subsystems; reactions are grouped by the KEGG pathway of their KEGG reaction, so a group may be only a fragment of its pathway. Arrows are two-way because the pipeline did not curate directions.

1. N-Acetyl-D-glucosamine-6-phosphate amidohydrolase, EC 3.5.1.25
   H2O + N-acetyl-D-glucosamine 6-phosphate <=> acetate + 2-ammonio-2-deoxy-D-glucopyranose 6-phosphate(1-)  (intracellular)
   Genes: MGAS10270_Spy1507 or MetaCyc_GHYF_1574_MONOMER

2. L-glutamine:D-fructose-6-phosphate isomerase (deaminating), EC 2.6.1.16
   L-glutamine zwitterion + beta-D-fructofuranose 6-phosphate(2-) <=> 2-ammonio-2-deoxy-D-glucopyranose 6-phosphate(1-) + L-glutamate  (intracellular)
   Genes: MGAS10270_Spy1100 or MGAS10270_Spy1209 or MetaCyc_GHYF_1155_MONOMER

3. D-glucosamine-6-phosphate aminohydrolase (ketol isomerizing), EC 3.5.99.6
   H2O + 2-ammonio-2-deoxy-D-glucopyranose 6-phosphate(1-) <=> NH4(+) + beta-D-fructofuranose 6-phosphate(2-)  (intracellular)
   Genes: MGAS10270_Spy1209 or MGAS10270_Spy1100 or MetaCyc_GHYF_1264_MONOMER

4. alpha-D-Glucose 6-phosphate ketol-isomerase, EC 5.3.1.9
   beta-D-fructofuranose 6-phosphate(2-) <=> alpha-D-glucose 6-phosphate(2-)  (intracellular)
   Genes: MGAS10270_Spy0187 or MetaCyc_GHYF_234_MONOMER

5. Protein-N(pai)-phosphohistidine:sugar N(pai)-phosphotransferase, EC 2.7.1.69
   2 H(+) + alpha-D-glucose 6-phosphate(2-) + Protein histidine <=> D-glucopyranose + Protein N(pi)-phospho-L-histidine  (intracellular)
   Genes: MGAS10270_Spy1759

6. Protein-N(pai)-phosphohistidine:sugar N(pai)-phosphotransferase, EC 2.7.1.69
   2 H(+) + D-mannopyranose 6-phosphate(2-) + Protein histidine <=> D-mannopyranose + Protein N(pi)-phospho-L-histidine  (intracellular)
   Genes: MGAS10270_Spy0896 or MGAS10270_Spy0897 or MGAS10270_Spy0898 or MGAS10270_Spy0899 or MGAS10270_Spy1546 or MGAS10270_Spy1547 or MGAS10270_Spy1548

7. Protein-N(pai)-phosphohistidine:sugar N(pai)-phosphotransferase, EC 2.7.1.69
   2 H(+) + N-acetyl-beta-muramate 6-phosphate + Protein histidine <=> N-acetylmuramate + Protein N(pi)-phospho-L-histidine  (intracellular)
   Genes: MGAS10270_Spy1759

8. ATP:D-mannose 6-phosphotransferase, EC 2.7.1.1, 2.7.1.7
   H(+) + D-mannopyranose 6-phosphate(2-) + ADP <=> D-mannopyranose + ATP  (intracellular)
   Genes: MGAS10270_Spy0896 or MGAS10270_Spy0897 or MGAS10270_Spy0898 or MGAS10270_Spy0899 or MGAS10270_Spy1546 or MGAS10270_Spy1547 or MGAS10270_Spy1548

9. alpha-D-Glucose 1-phosphate 1,6-phosphomutase, EC 5.4.2.10, 5.4.2.2, 5.4.2.5, 5.4.2.6, 5.4.2.8
   alpha-D-glucose 6-phosphate(2-) <=> alpha-D-glucose 1-phosphate(2-)  (intracellular)
   Genes: MGAS10270_Spy1052 or MetaCyc_GHYF_1107_MONOMER or MetaCyc_GHYF_1306_MONOMER

10. UTP:alpha-D-glucose-1-phosphate uridylyltransferase, EC 2.7.7.9
   H(+) + diphosphate(3-) + UDP-D-glucose(2-) <=> H(+) + UTP (3-) + alpha-D-glucose 1-phosphate(2-)  (intracellular)
   Genes: MGAS10270_Spy0192 or MGAS10270_Spy1973 or MetaCyc_GHYF_239_MONOMER or MetaCyc_GHYF_2050_MONOMER

11. UDP-glucose:alpha-D-galactose-1-phosphate uridylyltransferase, EC 2.7.7.12
   alpha-D-galactose 1-phosphate(2-) + UDP-D-glucose(2-) <=> alpha-D-glucose 1-phosphate(2-) + UDP-alpha-D-galactose  (intracellular)

12. UDP-glucose 4-epimerase, EC 5.1.3.2
   UDP-D-glucose(2-) <=> UDP-alpha-D-galactose  (intracellular)
   Genes: MetaCyc_GHYF_850_MONOMER

13. UTP:N-acetyl-alpha-D-glucosamine-1-phosphate uridylyltransferase, EC 2.7.7.23
   H(+) + diphosphate(3-) + UDP-N-acetyl-alpha-D-glucosamine(2-) <=> H(+) + UTP (3-) + N-acetyl-alpha-D-glucosamine 1-phosphate(2-)  (intracellular)
   Genes: MGAS10270_Spy0365 or MetaCyc_GHYF_416_MONOMER

14. Acetyl-CoA:D-glucosamine-1-phosphate N-acetyltransferase, EC 2.3.1.157
   H(+) + CoA + N-acetyl-alpha-D-glucosamine 1-phosphate(2-) <=> acetyl-CoA(4-) + alpha-D-glucosamine 1-phosphate(1-)  (intracellular)
   Genes: MGAS10270_Spy0365 or MetaCyc_GHYF_416_MONOMER

15. acetyl-CoA:D-glucosamine-6-phosphate N-acetyltransferase, EC 2.3.1.4
   H(+) + CoA + N-acetyl-D-glucosamine 6-phosphate <=> acetyl-CoA(4-) + 2-ammonio-2-deoxy-D-glucopyranose 6-phosphate(1-)  (intracellular)
   Genes: MGAS10270_Spy1507

16. D-Glucosamine 1-phosphate 1,6-phosphomutase, EC 5.4.2.10, 5.4.2.2
   alpha-D-glucosamine 1-phosphate(1-) <=> 2-ammonio-2-deoxy-D-glucopyranose 6-phosphate(1-)  (intracellular)
   Genes: MGAS10270_Spy0880 or MetaCyc_GHYF_935_MONOMER

17. ATP:alpha-D-glucose 6-phosphotransferase, EC 2.7.1.1, 2.7.1.2
   H(+) + alpha-D-glucose 6-phosphate(2-) + ADP <=> ATP + alpha-D-glucose  (intracellular)
   Genes: MGAS10270_Spy1273 or MGAS10270_Spy1427

18. Polyphosphate:D-glucose 6-phosphotransferase, EC 2.7.1.63
   an oligophosphate + alpha-D-glucose <=> an oligophosphate + alpha-D-glucose 6-phosphate(2-)  (intracellular)
   Genes: MGAS10270_Spy1273 or MGAS10270_Spy1427

19. ATP:D-fructose 6-phosphotransferase, EC 2.7.1.1, 2.7.1.4
   H(+) + ADP + beta-D-fructofuranose 6-phosphate(2-) <=> beta-D-fructofuranose + ATP  (intracellular)
   Genes: MGAS10270_Spy1606 or MetaCyc_GHYF_1328_MONOMER

20. D-mannose-6-phosphate aldose-ketose-isomerase, EC 5.3.1.8
   beta-D-fructofuranose 6-phosphate(2-) <=> D-mannopyranose 6-phosphate(2-)  (intracellular)
   Genes: MGAS10270_Spy1605 or MetaCyc_GHYF_1673_MONOMER

21. D-mannose 6-phosphate 1,6-phosphomutase, EC 5.4.2.8
   alpha-D-mannose 1-phosphate(2-) <=> D-mannopyranose 6-phosphate(2-)  (intracellular)
   Genes: MetaCyc_GHYF_935_MONOMER

22. Phosphoenolpyruvate:UDP-N-acetyl-D-glucosamine 1-carboxyvinyl-transferase, EC 2.5.1.7
   UDP-N-acetyl-alpha-D-glucosamine(2-) + phosphoenolpyruvate <=> UDP-N-acetyl-3-O-(1-carboxylatovinyl)-alpha-D-glucosamine + phosphate  (intracellular)
   Genes: MGAS10270_Spy0639 or MGAS10270_Spy1177 or MetaCyc_GHYF_691_MONOMER or MetaCyc_GHYF_1232_MONOMER

23. UDP-N-acetylmuramate:NADP+ oxidoreductase, EC 1.1.1.158
   H(+) + NADH(2-) + UDP-N-acetyl-3-O-(1-carboxylatovinyl)-alpha-D-glucosamine <=> UDP-N-acetyl-alpha-D-muramate + NAD(+)  (intracellular)
   Genes: MGAS10270_Spy0941

24. UDP-glucose:NAD+ 6-oxidoreductase, EC 1.1.1.22
   H2O + UDP-D-glucose(2-) + 2 NAD(+) <=> 3 H(+) + 2 NADH(2-) + UDP-alpha-D-glucuronate(3-)  (intracellular)
   Genes: MGAS10270_Spy0450 or MGAS10270_Spy1971 or MGAS10270_Spy1972 or MetaCyc_GHYF_501_MONOMER or MetaCyc_GHYF_2048_MONOMER or MetaCyc_GHYF_2049_MONOMER

25. UDP-N-acetylmuramate:NADP+ oxidoreductase, EC 1.1.1.158
   H(+) + UDP-N-acetyl-3-O-(1-carboxylatovinyl)-alpha-D-glucosamine + NADPH <=> NADP(+) + UDP-N-acetyl-alpha-D-muramate  (intracellular)
   Genes: MGAS10270_Spy0941 or MetaCyc_GHYF_996_MONOMER

26. N-Acetyl-D-glucosamine 6-phosphate 2-epimerase, EC 5.1.3.9
   N-acetyl-D-glucosamine 6-phosphate <=> N-acetyl-D-mannosamine-6-phosphate  (intracellular)
   Genes: MGAS10270_Spy0211 or MetaCyc_GHYF_257_MONOMER

27. ATP:N-acyl-D-mannosamine 6-phosphotransferase, EC 2.7.1.59, 2.7.1.60
   H(+) + N-acetyl-D-mannosamine-6-phosphate + ADP <=> ATP + N-acetyl-alpha-D-mannosamine  (intracellular)
   Genes: MetaCyc_GHYF_264_MONOMER

28. D-Mannitol:NAD+ 2-oxidoreductase, EC 4.1.3.3
   pyruvate + N-acetyl-alpha-D-mannosamine <=> N-acetylneuraminate  (intracellular)
   Genes: MGAS10270_Spy0217

29. chitobiose N-acetylglucosaminohydrolase, EC 3.2.1.52
   N,N'-diacetylchitobiose + H2O <=> 2 N-acetyl-D-glucosamine  (intracellular)
   Genes: MGAS10270_Spy1164 or MGAS10270_Spy1166 or MGAS10270_Spy1167 or MetaCyc_GHYF_1219_MONOMER or MetaCyc_GHYF_1220_MONOMER or MetaCyc_GHYF_1221_MONOMER or MetaCyc_GHYF_1222_MONOMER

30. GTP:alpha-D-mannose-1-phosphate guanylyltransferase, EC 2.7.7.13
   H(+) + GTP + alpha-D-mannose 1-phosphate(2-) <=> diphosphate(3-) + GDP-alpha-D-mannose  (intracellular)
   Genes: MetaCyc_GHYF_416_MONOMER

Subsystem: Amino sugar and nucleotide sugar metabolism